Cardiolipin Biosynthesis CL(i-14:0/a-13:0/i-12:0/a-17:0) (SMP0060941, PW061891)

Organism: Homo sapiens
Category: Disease

Steps
1. NADH + Dihydroxyacetone phosphate + Hydrogen Ion => NAD + Glycerol 3-phosphate; catalysed by Glycerol-3-phosphate dehydrogenase [NAD(+)], cytoplasmic (GPD1)
2. Isotetradecanoyl-CoA + Glycerol 3-phosphate => Coenzyme A + LPA(i-14:0/0:0); catalysed by Glycerol-3-phosphate acyltransferase 1, mitochondrial (GPAM)
3. LPA(i-14:0/0:0) + Anteisotridecanoyl-CoA => Coenzyme A + PA(i-14:0/a-13:0); catalysed by 1-acyl-sn-glycerol-3-phosphate acyltransferase epsilon (AGPAT5)
4. Cytidine triphosphate + PA(i-14:0/a-13:0) => CDP-DG(i-14:0/a-13:0) + Pyrophosphate; catalysed by Phosphatidate cytidylyltransferase 2 (CDS2); EC 2.7.7.41
5. CDP-DG(i-14:0/a-13:0) + Glycerol 3-phosphate => Cytidine monophosphate + PGP(i-14:0/a-13:0); catalysed by CDP-diacylglycerol--glycerol-3-phosphate 3-phosphatidyltransferase, mitochondrial (PGS1); EC 2.7.8.5
6. Water + PGP(i-14:0/a-13:0) => PG(i-14:0/a-13:0) + Phosphate; catalysed by Phosphatidylglycerophosphatase and protein-tyrosine phosphatase 1 (PTPMT1)
7. PG(i-14:0/a-13:0) + CDP-DG(i-12:0/a-17:0) => Cytidine monophosphate + CL(i-14:0/a-13:0/i-12:0/a-17:0); catalysed by Cardiolipin synthase (CRLS1)

Linked pathways
Glycolysis via Dihydroxyacetone phosphate

Proteins
Phosphatidate cytidylyltransferase 2 (CDS2, O95674); Cardiolipin synthase (CRLS1, Q9UJA2); CDP-diacylglycerol--glycerol-3-phosphate 3-phosphatidyltransferase, mitochondrial (PGS1, Q32NB8); Glycerol-3-phosphate acyltransferase 1, mitochondrial (GPAM, Q9HCL2); Glycerol-3-phosphate dehydrogenase [NAD(+)], cytoplasmic (GPD1, P21695); Phosphatidylglycerophosphatase and protein-tyrosine phosphatase 1 (PTPMT1, Q8WUK0); 1-acyl-sn-glycerol-3-phosphate acyltransferase epsilon (AGPAT5, Q9NUQ2)

Metabolites
Anteisotridecanoyl-CoA; CDP-DG(i-12:0/a-17:0); CDP-DG(i-14:0/a-13:0); CL(i-14:0/a-13:0/i-12:0/a-17:0); Coenzyme A; Cytidine monophosphate; Cytidine triphosphate; Dihydroxyacetone phosphate; Glycerol 3-phosphate; Hydrogen Ion; Isotetradecanoyl-CoA; LPA(i-14:0/0:0); NAD; NADH; PA(i-14:0/a-13:0); PG(i-14:0/a-13:0); PGP(i-14:0/a-13:0); Phosphate; Pyrophosphate; Water

Summary
Cardiolipin (CL) is an important component of the inner mitochondrial membrane where it constitutes about 20% of the total lipid composition. It is essential for the optimal function of numerous enzymes that are involved in mitochondrial energy metabolism. (Wikipedia) Cardiolipin biosynthesis occurs mainly in the mitochondria, but there also exists an alternative synthesis route for CDP-diacylglycerol that takes place in the endoplasmic reticulum. This second route may supplement this pathway. All membrane-localized enzymes are coloured dark green in the image. First, dihydroxyacetone phosphate (or glycerone phosphate) from glycolysis is used by the cytosolic enzyme glycerol-3-phosphate dehydrogenase [NAD(+)] to synthesize sn-glycerol 3-phosphate. Second, the mitochondrial outer membrane enzyme glycerol-3-phosphate acyltransferase esterifies an acyl-group to the sn-1 position of sn-glycerol 3-phosphate to form 1-acyl-sn-glycerol 3-phosphate (lysophosphatidic acid or LPA). Third, the enzyme 1-acyl-sn-glycerol-3-phosphate acyltransferase converts LPA into phosphatidic acid (PA or 1,2-diacyl-sn-glycerol 3-phosphate) by esterifying an acyl-group to the sn-2 position of the glycerol backbone. PA is then transferred to the inner mitochondrial membrane to continue cardiolipin synthesis. Fourth, magnesium-dependent phosphatidate cytidylyltransferase catalyzes the conversion of PA into CDP-diacylglycerol. Fifth, CDP-diacylglycerol--glycerol-3-phosphate 3-phosphatidyltransferase synthesizes phosphatidylglycerophosphate (PGP). Sixth, phosphatidylglycerophosphatase and protein-tyrosine phosphatase dephosphorylates PGP to form phosphatidylglycerol (PG). Last, cardiolipin synthase catalyzes the synthesis of cardiolipin by transferring a phosphatidyl group from a second CDP-diacylglycerol to PG. It requires a divalent metal cation cofactor. Newly synthesized cardiolipins undergo remodeling, a process carried out by the enzyme tafazzin. A mutated tafazzin gene disrupts this post-synthetic remodeling and causes Barth syndrome (BTHS), an X-linked human disease (PMID: 16973164). BTHS patients seem to lack acyl specificity and consequently, many potential cardiolipin species can exist (PMID: 16226238).

References
PMID 16678169, PMID 21173190, PMID 22409430, PMID 18238778, PMID 16460752, PMID 24549054, PMID 7772607, PMID 14702039, PMID 17974005